One subsystem of 1048264.3 (emmamglass/PATHGENN), a genome-scale metabolic model of Streptococcus pyogenes HKU QMH11M0907901: 7 reactions and 5 genes.
The model file names no subsystems; reactions are grouped by the subsystem or pathway that their identifiers have in BiGG, VMH, KEGG or MetaCyc, so a group may be only a fragment of its pathway.
Gene identifiers with a prefix, such as dia:Dtpsy_1592, appear to be sequence matches in KEGG and can belong to other species.

- cis-1,3-Dichloropropene + H2O ⇌ H+ + Cl- + cis-3-Chloro-2-propene-1-ol in the cytosol. cis-1,3-Dichloropropene chlorohydrolase (EC 3.8.1.5), encoded by dia:Dtpsy_1592.
- Dutch liquid + H2O ⇌ 2-Chloroethanol + H+ + Cl- in the cytosol. 1,2-Dichloroethane halidohydrolase (EC 3.8.1.5), encoded by dia:Dtpsy_1592.
- trans-1,3-Dichloropropene + H2O ⇌ trans-3-Chloro-2-propene-1-ol + H+ + Cl- in the cytosol. trans-1,3-Dichloropropene chlorohydrolase (EC 3.8.1.5), encoded by dia:Dtpsy_1592.
- H+ + TCE ⇌ cis-1,2-Dichloroethene + Cl- in the cytosol. rxn03792 (EC 1.97.1.8), encoded by sult:FA592_00015.
- H+ + TCE ⇌ trans-1,2-Dichloroethene + Cl- in the cytosol. rxn03791 (EC 1.97.1.8), encoded by sult:FA592_00015.
- PCE + H+ ⇌ TCE + Cl- in the cytosol. rxn03790 (EC 1.97.1.8), encoded by sult:FA592_00015.
- cis-3-Chloro-2-propene-1-ol + NAD ⇌ cis-3-Chloroallyl aldehyde + NADH + H+ in the cytosol. cis-3-Chloro-2-propene-1-ol:NAD+ oxidoreductase (EC 1.1.1.1), encoded by spyh:L897_00370 or std:SPPN_10495 or spj:MGAS2096_Spy0041.

Genes: spyh:L897_00370, std:SPPN_10495, spj:MGAS2096_Spy0041, dia:Dtpsy_1592, sult:FA592_00015

Subsystem: Chloroalkane and chloroalkene degradation